De Novo Triacylglycerol Biosynthesis TG(21:0/i-17:0/17:0) (PW143529)

Organism: Mus musculus
Category: Metabolic
Propagated by homology from PW036716

Summary
A triglyceride (TG, triacylglycerol, TAG, or triacylglyceride) is an ester derived from glycerol and three fatty acids. Triglycerides are the main constituents of body fat in humans and other animals, as well as vegetable fat. They are also present in the blood to enable the bidirectional transference of adipose fat and blood glucose from the liver, and are a major component of human skin oils. (Wikipedia) De novo biosynthesis of triglycerides is also known as the phosphatidic acid pathway, and it is mainly associated with the liver and adipose tissue. All membrane-localized enzymes are coloured dark green in the image. First, dihydroxyacetone phosphate (or glycerone phosphate) from glycolysis is used by the cytosolic enzyme glycerol-3-phosphate dehydrogenase [NAD(+)] to synthesize sn-glycerol 3-phosphate. Second, the mitochondrial outer membrane enzyme glycerol-3-phosphate acyltransferase esterifies an acyl-group to the sn-1 position of sn-glycerol 3-phosphate to form 1-acyl-sn-glycerol 3-phosphate (lysophosphatidic acid or LPA). The next three steps are localized to the endoplasmic reticulum membrane. The enzyme 1-acyl-sn-glycerol-3-phosphate acyltransferase converts LPA into phosphatidic acid (1,2-diacyl-sn-glycerol 3-phosphate) by esterifying an acyl-group to the sn-2 position of the glycerol backbone. Next, magnesium-dependent phosphatidate phosphatase catalyzes the conversion of phosphatidic acid into diacylglycerol. Last, the enzyme diacylglycerol O-acyltransferase synthesizes triacylglycerol from diacylglycerol and a fatty acyl-CoA.

Proteins
Glycerol-3-phosphate dehydrogenase [NAD(+)], cytoplasmic (Gpd1, P13707); Glycerol-3-phosphate dehydrogenase [NAD(+)], cytoplasmic (Gpd1, Q5DTS5); Glycerol-3-phosphate acyltransferase; 1-acyl-sn-glycerol-3-phosphate acyltransferase

Genes in the diagram
Gpam, Agpat1, Lpin1, Dgat1

Metabolites
Coenzyme A; DG(21:0/i-17:0/0:0); Dihydroxyacetone phosphate; Glycerol 3-phosphate; Heneicosanoyl-CoA; Heptadecanoyl-CoA; Hydrogen Ion; Isoheptadecanoyl-CoA; LysoPA(21:0/0:0); NAD; NADH; PA(21:0/i-17:0); Phosphate; TG(21:0/i-17:0/17:0); Water

Reactions among these elements
1. Dihydroxyacetone phosphate + NADH => Glycerol 3-phosphate + NAD; catalyst: Glycerol-3-phosphate dehydrogenase [NAD(+)], cytoplasmic (Gpd1)
2. Heneicosanoyl-CoA + Glycerol 3-phosphate => Coenzyme A + LysoPA(21:0/0:0); catalyst: Glycerol-3-phosphate acyltransferase (Gpam)
3. LysoPA(21:0/0:0) + Isoheptadecanoyl-CoA => Coenzyme A + PA(21:0/i-17:0); catalyst: 1-Acyl-sn-glycerol-3-phosphate acyltransferase (Agpat2)
4. PA(21:0/i-17:0) + Water => DG(21:0/i-17:0/0:0) + Phosphate; catalyst: Phosphatidate phosphatase (Lpin1)
5. DG(21:0/i-17:0/0:0) + Heptadecanoyl-CoA => TG(21:0/i-17:0/17:0) + Coenzyme A; catalyst: Diacylglycerol O-acyltransferase